Model Exported from COBRA Toolbox (emilpaulitz/PCM): SLIME pseudo reaction (part 1 of 2)
Organism: an organism or community that the file does not name
210 reactions.

1. SLIME reaction
   [GP0401] PG(18:1(9Z)/16:0), prokaryotic [chloroplastMembrane] -> FA 16:0 chain [chloroplast] + FA 18:1(9Z) chain [chloroplast] + PG backbone [chloroplast]

2. SLIME reaction [lipid pseudoreaction - chain]
   FA 16:0 chain + FA 16:1(7Z) chain + FA 16:2(7Z,10Z) chain + FA 16:3(7Z,10Z,13Z) chain + FA 18:0 chain + FA 18:1(9Z) chain + FA 18:2(9Z,12Z) chain + FA 18:3(9Z,12Z,15Z) chain + Chlorophyll-a chain + Chlorophyll-b chain + Phytyl chain -> Lipid chain  (chloroplast)

3. SLIME reaction [merge]
   Lipid backbone + Lipid chain -> Lipid  (chloroplast)

4. SLIME reaction [lipid pseudoreaction - backbone]
   CDP-DG C34 backbone + Chlorophyll backbone + DG backbone + DGDG backbone + fatty acid backbone + LPA backbone + MGDG backbone + MGMG backbone + PA backbone + PC backbone + PG backbone + PGP backbone + SQDG backbone + TG backbone -> Lipid backbone  (chloroplast)

5. SLIME reaction
   [GP0401] PG(18:1(9Z)/16:1(3E)), prokaryotic [chloroplastMembrane] -> FA 16:1(7Z) chain [chloroplast] + FA 18:1(9Z) chain [chloroplast] + PG backbone [chloroplast]

6. SLIME reaction
   [GP0401] PG(18:2(9Z,12Z)/16:1(3E)), prokaryotic [chloroplastMembrane] -> FA 16:1(7Z) chain [chloroplast] + FA 18:2(9Z,12Z) chain [chloroplast] + PG backbone [chloroplast]

7. SLIME reaction
   [GP0401] PG(18:3(9Z,12Z,15Z)/16:1(3E)), prokaryotic [chloroplastMembrane] -> FA 16:1(7Z) chain [chloroplast] + FA 18:3(9Z,12Z,15Z) chain [chloroplast] + PG backbone [chloroplast]

8. SLIME reaction
   [GP0501] PGP(18:1(9Z)/16:0), prokaryotic [chloroplastMembrane] -> FA 16:0 chain [chloroplast] + FA 18:1(9Z) chain [chloroplast] + PGP backbone [chloroplast]

9. SLIME reaction
   [GL0501] SQDG(16:0/18:2(9Z,12Z)), eukaryotic [chloroplastMembrane] -> FA 16:0 chain [chloroplast] + FA 18:2(9Z,12Z) chain [chloroplast] + SQDG backbone [chloroplast]

10. SLIME reaction
   [GL0501] SQDG(16:0/18:3(9Z,12Z,15Z)), eukaryotic [chloroplastMembrane] -> FA 16:0 chain [chloroplast] + FA 18:3(9Z,12Z,15Z) chain [chloroplast] + SQDG backbone [chloroplast]

11. SLIME reaction
   [GL0501] SQDG(18:1(9Z)/16:0), prokaryotic [chloroplastMembrane] -> FA 16:0 chain [chloroplast] + FA 18:1(9Z) chain [chloroplast] + SQDG backbone [chloroplast]

12. SLIME reaction
   [GL0501] SQDG(18:2(9Z,12Z)/16:0), prokaryotic [chloroplastMembrane] -> FA 16:0 chain [chloroplast] + FA 18:2(9Z,12Z) chain [chloroplast] + SQDG backbone [chloroplast]

13. SLIME reaction
   [GL0501] SQDG(18:3(9Z,12Z,15Z)/16:0), prokaryotic [chloroplastMembrane] -> FA 16:0 chain [chloroplast] + FA 18:3(9Z,12Z,15Z) chain [chloroplast] + SQDG backbone [chloroplast]

14. SLIME reaction
   [GL0301] TG(16:0/16:0/16:0) [plastoglobuli] -> 3 FA 16:0 chain [chloroplast] + TG backbone [chloroplast]

15. SLIME reaction
   TG backbone + TG backbone + TG backbone + TG backbone -> TG backbone  (chloroplast)

16. SLIME reaction
   [GL0301] TG(16:0_16:0_16:1(7Z)) [plastoglobuli] -> 2 FA 16:0 chain [chloroplast] + FA 16:1(7Z) chain [chloroplast] + TG backbone [chloroplast]

17. SLIME reaction
   [GL0301] TG(16:0_16:1(7Z)_16:1(7Z)) [plastoglobuli] -> FA 16:0 chain [chloroplast] + 2 FA 16:1(7Z) chain [chloroplast] + TG backbone [chloroplast]

18. SLIME reaction
   [GL0301] TG(16:0/16:0/16:2(7Z,10Z)) [plastoglobuli] -> 2 FA 16:0 chain [chloroplast] + FA 16:2(7Z,10Z) chain [chloroplast] + TG backbone [chloroplast]

19. SLIME reaction
   [GL0301] TG(16:0_16:1(7Z)_16:2(7Z,10Z)) [plastoglobuli] -> FA 16:0 chain [chloroplast] + FA 16:1(7Z) chain [chloroplast] + FA 16:2(7Z,10Z) chain [chloroplast] + TG backbone [chloroplast]

20. SLIME reaction
   [GL0301] TG(16:1(7Z)/16:1(7Z)/16:1(7Z)) [plastoglobuli] -> 3 FA 16:1(7Z) chain [chloroplast] + TG backbone [chloroplast]

21. SLIME reaction
   [GL0301] TG(16:0/16:0/16:3(7Z,10Z,13Z)) [plastoglobuli] -> 2 FA 16:0 chain [chloroplast] + FA 16:3(7Z,10Z,13Z) chain [chloroplast] + TG backbone [chloroplast]

22. SLIME reaction
   [GL0301] TG(16:2(7Z,10Z)/16:2(7Z,10Z)/16:0) [plastoglobuli] -> FA 16:0 chain [chloroplast] + 2 FA 16:2(7Z,10Z) chain [chloroplast] + TG backbone [chloroplast]

23. SLIME reaction
   [GL0301] TG(16:1(7Z)_16:1(7Z)_16:2(7Z,10Z)) [plastoglobuli] -> 2 FA 16:1(7Z) chain [chloroplast] + FA 16:2(7Z,10Z) chain [chloroplast] + TG backbone [chloroplast]

24. SLIME reaction
   [GL0301] TG(16:1(7Z)/16:0/16:3(7Z,10Z,13Z)) [plastoglobuli] -> FA 16:0 chain [chloroplast] + FA 16:1(7Z) chain [chloroplast] + FA 16:3(7Z,10Z,13Z) chain [chloroplast] + TG backbone [chloroplast]

25. SLIME reaction
   [GL0301] TG(16:2(7Z,10Z)/16:3(7Z,10Z,13Z)/16:0) [plastoglobuli] -> FA 16:0 chain [chloroplast] + FA 16:2(7Z,10Z) chain [chloroplast] + FA 16:3(7Z,10Z,13Z) chain [chloroplast] + TG backbone [chloroplast]

26. SLIME reaction
   [GL0301] TG(16:1(7Z)_16:2(7Z,10Z)_16:2(7Z,10Z)) [plastoglobuli] -> FA 16:1(7Z) chain [chloroplast] + 2 FA 16:2(7Z,10Z) chain [chloroplast] + TG backbone [chloroplast]

27. SLIME reaction
   [GL0301] TG(16:1(7Z)/16:1(7Z)/16:3(7Z,10Z,13Z)) [plastoglobuli] -> 2 FA 16:1(7Z) chain [chloroplast] + FA 16:3(7Z,10Z,13Z) chain [chloroplast] + TG backbone [chloroplast]

28. SLIME reaction
   [GL0301] TG(16:1(7Z)_16:2(7Z,10Z)_16:3(7Z,10Z,13Z)) [plastoglobuli] -> FA 16:1(7Z) chain [chloroplast] + FA 16:2(7Z,10Z) chain [chloroplast] + FA 16:3(7Z,10Z,13Z) chain [chloroplast] + TG backbone [chloroplast]

29. SLIME reaction
   [GL0301] TG(16:2(7Z,10Z)/16:2(7Z,10Z)/16:2(7Z,10Z)) [plastoglobuli] -> 3 FA 16:2(7Z,10Z) chain [chloroplast] + TG backbone [chloroplast]

30. SLIME reaction
   [GL0301] TG(16:2(7Z,10Z)_16:2(7Z,10Z)_16:3(7Z,10Z,13Z)) [plastoglobuli] -> 2 FA 16:2(7Z,10Z) chain [chloroplast] + FA 16:3(7Z,10Z,13Z) chain [chloroplast] + TG backbone [chloroplast]

31. SLIME reaction
   [GL0301] TG(16:2(7Z,10Z)/16:3(7Z,10Z,13Z)/16:3(7Z,10Z,13Z)) [plastoglobuli] -> FA 16:2(7Z,10Z) chain [chloroplast] + 2 FA 16:3(7Z,10Z,13Z) chain [chloroplast] + TG backbone [chloroplast]

32. SLIME reaction
   [GL0301] TG(16:0/16:0/18:0) [plastoglobuli] -> 2 FA 16:0 chain [chloroplast] + FA 18:0 chain [chloroplast] + TG backbone [chloroplast]

33. SLIME reaction
   [GL0301] TG(16:0_16:0_18:1(9Z)) [plastoglobuli] -> 2 FA 16:0 chain [chloroplast] + FA 18:1(9Z) chain [chloroplast] + TG backbone [chloroplast]

34. SLIME reaction
   [GL0301] TG(16:1(7Z)/16:0/18:0) [plastoglobuli] -> FA 16:0 chain [chloroplast] + FA 16:1(7Z) chain [chloroplast] + FA 18:0 chain [chloroplast] + TG backbone [chloroplast]

35. SLIME reaction
   [GL0301] TG(16:0_16:1(7Z)_18:1(9Z)) [plastoglobuli] -> FA 16:0 chain [chloroplast] + FA 16:1(7Z) chain [chloroplast] + FA 18:1(9Z) chain [chloroplast] + TG backbone [chloroplast]

36. SLIME reaction
   [GL0301] TG(16:1(7Z)/16:1(7Z)/18:0) [plastoglobuli] -> 2 FA 16:1(7Z) chain [chloroplast] + FA 18:0 chain [chloroplast] + TG backbone [chloroplast]

37. SLIME reaction
   [GL0301] TG(16:0/16:0/18:2(9Z,12Z)) [plastoglobuli] -> 2 FA 16:0 chain [chloroplast] + FA 18:2(9Z,12Z) chain [chloroplast] + TG backbone [chloroplast]

38. SLIME reaction
   [GL0301] TG(16:0_16:0_18:3(9Z,12Z,15Z)) [plastoglobuli] -> 2 FA 16:0 chain [chloroplast] + FA 18:3(9Z,12Z,15Z) chain [chloroplast] + TG backbone [chloroplast]

39. SLIME reaction
   [GL0301] TG(16:0_16:2(7Z,10Z)_18:1(9Z)) [plastoglobuli] -> FA 16:0 chain [chloroplast] + FA 16:2(7Z,10Z) chain [chloroplast] + FA 18:1(9Z) chain [chloroplast] + TG backbone [chloroplast]

40. SLIME reaction
   [GL0301] TG(16:0_16:1(7Z)_18:2(9Z,12Z)) [plastoglobuli] -> FA 16:0 chain [chloroplast] + FA 16:1(7Z) chain [chloroplast] + FA 18:2(9Z,12Z) chain [chloroplast] + TG backbone [chloroplast]

41. SLIME reaction
   [GL0301] TG(16:1(7Z)_16:1(7Z)_18:1(9Z)) [plastoglobuli] -> 2 FA 16:1(7Z) chain [chloroplast] + FA 18:1(9Z) chain [chloroplast] + TG backbone [chloroplast]

42. SLIME reaction
   [GL0301] TG(16:1(7Z)/16:2(7Z,10Z)/18:0) [plastoglobuli] -> FA 16:1(7Z) chain [chloroplast] + FA 16:2(7Z,10Z) chain [chloroplast] + FA 18:0 chain [chloroplast] + TG backbone [chloroplast]

43. SLIME reaction
   [GL0301] TG(18:2(9Z,12Z)/16:2(7Z,10Z)/16:0) [plastoglobuli] -> FA 16:0 chain [chloroplast] + FA 16:2(7Z,10Z) chain [chloroplast] + FA 18:2(9Z,12Z) chain [chloroplast] + TG backbone [chloroplast]

44. SLIME reaction
   [GL0301] TG(16:0_16:1(7Z)_18:3(9Z,12Z,15Z)) [plastoglobuli] -> FA 16:0 chain [chloroplast] + FA 16:1(7Z) chain [chloroplast] + FA 18:3(9Z,12Z,15Z) chain [chloroplast] + TG backbone [chloroplast]

45. SLIME reaction
   [GL0301] TG(16:1(7Z)_16:2(7Z,10Z)_18:1(9Z)) [plastoglobuli] -> FA 16:1(7Z) chain [chloroplast] + FA 16:2(7Z,10Z) chain [chloroplast] + FA 18:1(9Z) chain [chloroplast] + TG backbone [chloroplast]

46. SLIME reaction
   [GL0301] TG(16:1(7Z)_16:1(7Z)_18:2(9Z,12Z)) [plastoglobuli] -> 2 FA 16:1(7Z) chain [chloroplast] + FA 18:2(9Z,12Z) chain [chloroplast] + TG backbone [chloroplast]

47. SLIME reaction
   [GL0301] TG(18:1(9Z)/16:0/16:3(7Z,10Z,13Z)) [plastoglobuli] -> FA 16:0 chain [chloroplast] + FA 16:3(7Z,10Z,13Z) chain [chloroplast] + FA 18:1(9Z) chain [chloroplast] + TG backbone [chloroplast]

48. SLIME reaction
   [GL0301] TG(16:2(7Z,10Z)/16:2(7Z,10Z)/18:0) [plastoglobuli] -> 2 FA 16:2(7Z,10Z) chain [chloroplast] + FA 18:0 chain [chloroplast] + TG backbone [chloroplast]

49. SLIME reaction
   [GL0301] TG(18:2(9Z,12Z)/16:3(7Z,10Z,13Z)/16:0) [plastoglobuli] -> FA 16:0 chain [chloroplast] + FA 16:3(7Z,10Z,13Z) chain [chloroplast] + FA 18:2(9Z,12Z) chain [chloroplast] + TG backbone [chloroplast]

50. SLIME reaction
   [GL0301] TG(16:0_16:2(7Z,10Z)_18:3(9Z,12Z,15Z)) [plastoglobuli] -> FA 16:0 chain [chloroplast] + FA 16:2(7Z,10Z) chain [chloroplast] + FA 18:3(9Z,12Z,15Z) chain [chloroplast] + TG backbone [chloroplast]

51. SLIME reaction
   [GL0301] TG(16:1(7Z)_16:2(7Z,10Z)_18:2(9Z,12Z)) [plastoglobuli] -> FA 16:1(7Z) chain [chloroplast] + FA 16:2(7Z,10Z) chain [chloroplast] + FA 18:2(9Z,12Z) chain [chloroplast] + TG backbone [chloroplast]

52. SLIME reaction
   [GL0301] TG(16:2(7Z,10Z)_16:2(7Z,10Z)_18:1(9Z)) [plastoglobuli] -> 2 FA 16:2(7Z,10Z) chain [chloroplast] + FA 18:1(9Z) chain [chloroplast] + TG backbone [chloroplast]

53. SLIME reaction
   [GL0301] TG(18:1(9Z)/16:1(7Z)/16:3(7Z,10Z,13Z)) [plastoglobuli] -> FA 16:1(7Z) chain [chloroplast] + FA 16:3(7Z,10Z,13Z) chain [chloroplast] + FA 18:1(9Z) chain [chloroplast] + TG backbone [chloroplast]

54. SLIME reaction
   [GL0301] TG(16:2(7Z,10Z)/16:3(7Z,10Z,13Z)/18:0) [plastoglobuli] -> FA 16:2(7Z,10Z) chain [chloroplast] + FA 16:3(7Z,10Z,13Z) chain [chloroplast] + FA 18:0 chain [chloroplast] + TG backbone [chloroplast]

55. SLIME reaction
   [GL0301] TG(16:1(7Z)/16:1(7Z)/18:3(9Z,12Z,15Z)) [plastoglobuli] -> 2 FA 16:1(7Z) chain [chloroplast] + FA 18:3(9Z,12Z,15Z) chain [chloroplast] + TG backbone [chloroplast]

56. SLIME reaction
   [GL0301] TG(16:0_16:3(7Z,10Z,13Z)_18:3(9Z,12Z,15Z)) [plastoglobuli] -> FA 16:0 chain [chloroplast] + FA 16:3(7Z,10Z,13Z) chain [chloroplast] + FA 18:3(9Z,12Z,15Z) chain [chloroplast] + TG backbone [chloroplast]

57. SLIME reaction
   [GL0301] TG(16:1(7Z)_16:3(7Z,10Z,13Z)_18:2(9Z,12Z)) [plastoglobuli] -> FA 16:1(7Z) chain [chloroplast] + FA 16:3(7Z,10Z,13Z) chain [chloroplast] + FA 18:2(9Z,12Z) chain [chloroplast] + TG backbone [chloroplast]

58. SLIME reaction
   [GL0301] TG(16:1(7Z)_16:2(7Z,10Z)_18:3(9Z,12Z,15Z)) [plastoglobuli] -> FA 16:1(7Z) chain [chloroplast] + FA 16:2(7Z,10Z) chain [chloroplast] + FA 18:3(9Z,12Z,15Z) chain [chloroplast] + TG backbone [chloroplast]

59. SLIME reaction
   [GL0301] TG(16:2(7Z,10Z)_16:2(7Z,10Z)_18:2(9Z,12Z)) [plastoglobuli] -> 2 FA 16:2(7Z,10Z) chain [chloroplast] + FA 18:2(9Z,12Z) chain [chloroplast] + TG backbone [chloroplast]

60. SLIME reaction
   [GL0301] TG(16:2(7Z,10Z)_16:3(7Z,10Z,13Z)_18:1(9Z)) [plastoglobuli] -> FA 16:2(7Z,10Z) chain [chloroplast] + FA 16:3(7Z,10Z,13Z) chain [chloroplast] + FA 18:1(9Z) chain [chloroplast] + TG backbone [chloroplast]

61. SLIME reaction
   [GL0301] TG(18:3(9Z,12Z,15Z)/16:3(7Z,10Z,13Z)/16:1(7Z)) [plastoglobuli] -> FA 16:1(7Z) chain [chloroplast] + FA 16:3(7Z,10Z,13Z) chain [chloroplast] + FA 18:3(9Z,12Z,15Z) chain [chloroplast] + TG backbone [chloroplast]

62. SLIME reaction
   [GL0301] TG(16:2(7Z,10Z)_16:3(7Z,10Z,13Z)_18:2(9Z,12Z)) [plastoglobuli] -> FA 16:2(7Z,10Z) chain [chloroplast] + FA 16:3(7Z,10Z,13Z) chain [chloroplast] + FA 18:2(9Z,12Z) chain [chloroplast] + TG backbone [chloroplast]

63. SLIME reaction
   [GL0301] TG(16:2(7Z,10Z)_16:2(7Z,10Z)_18:3(9Z,12Z,15Z)) [plastoglobuli] -> 2 FA 16:2(7Z,10Z) chain [chloroplast] + FA 18:3(9Z,12Z,15Z) chain [chloroplast] + TG backbone [chloroplast]

64. SLIME reaction
   [GL0301] TG(16:2(7Z,10Z)_16:3(7Z,10Z,13Z)_18:3(9Z,12Z,15Z)) [plastoglobuli] -> FA 16:2(7Z,10Z) chain [chloroplast] + FA 16:3(7Z,10Z,13Z) chain [chloroplast] + FA 18:3(9Z,12Z,15Z) chain [chloroplast] + TG backbone [chloroplast]

65. SLIME reaction
   [GL0301] TG(18:2(9Z,12Z)/16:3(7Z,10Z,13Z)/16:3(7Z,10Z,13Z)) [plastoglobuli] -> 2 FA 16:3(7Z,10Z,13Z) chain [chloroplast] + FA 18:2(9Z,12Z) chain [chloroplast] + TG backbone [chloroplast]

66. SLIME reaction
   [GL0301] TG(18:3(9Z,12Z,15Z)/16:3(7Z,10Z,13Z)/16:3(7Z,10Z,13Z)) [plastoglobuli] -> 2 FA 16:3(7Z,10Z,13Z) chain [chloroplast] + FA 18:3(9Z,12Z,15Z) chain [chloroplast] + TG backbone [chloroplast]

67. SLIME reaction
   [GL0301] TG(18:1(9Z)/16:0/18:0) [plastoglobuli] -> FA 16:0 chain [chloroplast] + FA 18:0 chain [chloroplast] + FA 18:1(9Z) chain [chloroplast] + TG backbone [chloroplast]

68. SLIME reaction
   [GL0301] TG(18:1(9Z)/16:1(7Z)/18:0) [plastoglobuli] -> FA 16:1(7Z) chain [chloroplast] + FA 18:0 chain [chloroplast] + FA 18:1(9Z) chain [chloroplast] + TG backbone [chloroplast]

69. SLIME reaction
   [GL0301] TG(18:1(9Z)/16:0/18:1(9Z)) [plastoglobuli] -> FA 16:0 chain [chloroplast] + 2 FA 18:1(9Z) chain [chloroplast] + TG backbone [chloroplast]

70. SLIME reaction
   [GL0301] TG(16:0_18:1(9Z)_18:2(9Z,12Z)) [plastoglobuli] -> FA 16:0 chain [chloroplast] + FA 18:1(9Z) chain [chloroplast] + FA 18:2(9Z,12Z) chain [chloroplast] + TG backbone [chloroplast]

71. SLIME reaction
   [GL0301] TG(16:0/18:3(9Z,12Z,15Z)/18:0) [plastoglobuli] -> FA 16:0 chain [chloroplast] + FA 18:0 chain [chloroplast] + FA 18:3(9Z,12Z,15Z) chain [chloroplast] + TG backbone [chloroplast]

72. SLIME reaction
   [GL0301] TG(18:1(9Z)/16:2(7Z,10Z)/18:0) [plastoglobuli] -> FA 16:2(7Z,10Z) chain [chloroplast] + FA 18:0 chain [chloroplast] + FA 18:1(9Z) chain [chloroplast] + TG backbone [chloroplast]

73. SLIME reaction
   [GL0301] TG(18:2(9Z,12Z)/16:1(7Z)/18:0) [plastoglobuli] -> FA 16:1(7Z) chain [chloroplast] + FA 18:0 chain [chloroplast] + FA 18:2(9Z,12Z) chain [chloroplast] + TG backbone [chloroplast]

74. SLIME reaction
   [GL0301] TG(18:1(9Z)/16:1(7Z)/18:1(9Z)) [plastoglobuli] -> FA 16:1(7Z) chain [chloroplast] + 2 FA 18:1(9Z) chain [chloroplast] + TG backbone [chloroplast]

75. SLIME reaction
   [GL0301] TG(18:2(9Z,12Z)/18:2(9Z,12Z)/16:0) [plastoglobuli] -> FA 16:0 chain [chloroplast] + 2 FA 18:2(9Z,12Z) chain [chloroplast] + TG backbone [chloroplast]

76. SLIME reaction
   [GL0301] TG(16:1(7Z)_18:1(9Z)_18:2(9Z,12Z)) [plastoglobuli] -> FA 16:1(7Z) chain [chloroplast] + FA 18:1(9Z) chain [chloroplast] + FA 18:2(9Z,12Z) chain [chloroplast] + TG backbone [chloroplast]

77. SLIME reaction
   [GL0301] TG(18:2(9Z,12Z)/16:2(7Z,10Z)/18:0) [plastoglobuli] -> FA 16:2(7Z,10Z) chain [chloroplast] + FA 18:0 chain [chloroplast] + FA 18:2(9Z,12Z) chain [chloroplast] + TG backbone [chloroplast]

78. SLIME reaction
   [GL0301] TG(16:0_18:1(9Z)_18:3(9Z,12Z,15Z)) [plastoglobuli] -> FA 16:0 chain [chloroplast] + FA 18:1(9Z) chain [chloroplast] + FA 18:3(9Z,12Z,15Z) chain [chloroplast] + TG backbone [chloroplast]

79. SLIME reaction
   [GL0301] TG(18:1(9Z)/16:2(7Z,10Z)/18:1(9Z)) [plastoglobuli] -> FA 16:2(7Z,10Z) chain [chloroplast] + 2 FA 18:1(9Z) chain [chloroplast] + TG backbone [chloroplast]

80. SLIME reaction
   [GL0301] TG(16:0_18:2(9Z,12Z)_18:3(9Z,12Z,15Z)) [plastoglobuli] -> FA 16:0 chain [chloroplast] + FA 18:2(9Z,12Z) chain [chloroplast] + FA 18:3(9Z,12Z,15Z) chain [chloroplast] + TG backbone [chloroplast]

81. SLIME reaction
   [GL0301] TG(16:1(7Z)_18:2(9Z,12Z)_18:2(9Z,12Z)) [plastoglobuli] -> FA 16:1(7Z) chain [chloroplast] + 2 FA 18:2(9Z,12Z) chain [chloroplast] + TG backbone [chloroplast]

82. SLIME reaction
   [GL0301] TG(16:2(7Z,10Z)_18:1(9Z)_18:2(9Z,12Z)) [plastoglobuli] -> FA 16:2(7Z,10Z) chain [chloroplast] + FA 18:1(9Z) chain [chloroplast] + FA 18:2(9Z,12Z) chain [chloroplast] + TG backbone [chloroplast]

83. SLIME reaction
   [GL0301] TG(18:2(9Z,12Z)/16:3(7Z,10Z,13Z)/18:0) [plastoglobuli] -> FA 16:3(7Z,10Z,13Z) chain [chloroplast] + FA 18:0 chain [chloroplast] + FA 18:2(9Z,12Z) chain [chloroplast] + TG backbone [chloroplast]

84. SLIME reaction
   [GL0301] TG(18:3(9Z,12Z,15Z)/16:2(7Z,10Z)/18:0) [plastoglobuli] -> FA 16:2(7Z,10Z) chain [chloroplast] + FA 18:0 chain [chloroplast] + FA 18:3(9Z,12Z,15Z) chain [chloroplast] + TG backbone [chloroplast]

85. SLIME reaction
   [GL0301] TG(18:1(9Z)/16:1(7Z)/18:3(9Z,12Z,15Z)) [plastoglobuli] -> FA 16:1(7Z) chain [chloroplast] + FA 18:1(9Z) chain [chloroplast] + FA 18:3(9Z,12Z,15Z) chain [chloroplast] + TG backbone [chloroplast]

86. SLIME reaction
   [GL0301] TG(16:0_18:3(9Z,12Z,15Z)_18:3(9Z,12Z,15Z)) [plastoglobuli] -> FA 16:0 chain [chloroplast] + 2 FA 18:3(9Z,12Z,15Z) chain [chloroplast] + TG backbone [chloroplast]

87. SLIME reaction
   [GL0301] TG(16:1(7Z)_18:2(9Z,12Z)_18:3(9Z,12Z,15Z)) [plastoglobuli] -> FA 16:1(7Z) chain [chloroplast] + FA 18:2(9Z,12Z) chain [chloroplast] + FA 18:3(9Z,12Z,15Z) chain [chloroplast] + TG backbone [chloroplast]

88. SLIME reaction
   [GL0301] TG(16:2(7Z,10Z)_18:2(9Z,12Z)_18:2(9Z,12Z)) [plastoglobuli] -> FA 16:2(7Z,10Z) chain [chloroplast] + 2 FA 18:2(9Z,12Z) chain [chloroplast] + TG backbone [chloroplast]

89. SLIME reaction
   [GL0301] TG(16:3(7Z,10Z,13Z)_18:1(9Z)_18:2(9Z,12Z)) [plastoglobuli] -> FA 16:3(7Z,10Z,13Z) chain [chloroplast] + FA 18:1(9Z) chain [chloroplast] + FA 18:2(9Z,12Z) chain [chloroplast] + TG backbone [chloroplast]

90. SLIME reaction
   [GL0301] TG(18:3(9Z,12Z,15Z)/16:3(7Z,10Z,13Z)/18:0) [plastoglobuli] -> FA 16:3(7Z,10Z,13Z) chain [chloroplast] + FA 18:0 chain [chloroplast] + FA 18:3(9Z,12Z,15Z) chain [chloroplast] + TG backbone [chloroplast]

91. SLIME reaction
   [GL0301] TG(16:2(7Z,10Z)_18:1(9Z)_18:3(9Z,12Z,15Z)) [plastoglobuli] -> FA 16:2(7Z,10Z) chain [chloroplast] + FA 18:1(9Z) chain [chloroplast] + FA 18:3(9Z,12Z,15Z) chain [chloroplast] + TG backbone [chloroplast]

92. SLIME reaction
   [GL0301] TG(18:3(9Z,12Z,15Z)/18:3(9Z,12Z,15Z)/16:1(7Z)) [plastoglobuli] -> FA 16:1(7Z) chain [chloroplast] + 2 FA 18:3(9Z,12Z,15Z) chain [chloroplast] + TG backbone [chloroplast]

93. SLIME reaction
   [GL0301] TG(16:2(7Z,10Z)_18:2(9Z,12Z)_18:3(9Z,12Z,15Z)) [plastoglobuli] -> FA 16:2(7Z,10Z) chain [chloroplast] + FA 18:2(9Z,12Z) chain [chloroplast] + FA 18:3(9Z,12Z,15Z) chain [chloroplast] + TG backbone [chloroplast]

94. SLIME reaction
   [GL0301] TG(16:3(7Z,10Z,13Z)_18:2(9Z,12Z)_18:2(9Z,12Z)) [plastoglobuli] -> FA 16:3(7Z,10Z,13Z) chain [chloroplast] + 2 FA 18:2(9Z,12Z) chain [chloroplast] + TG backbone [chloroplast]

95. SLIME reaction
   [GL0301] TG(18:3(9Z,12Z,15Z)/16:3(7Z,10Z,13Z)/18:1(9Z)) [plastoglobuli] -> FA 16:3(7Z,10Z,13Z) chain [chloroplast] + FA 18:1(9Z) chain [chloroplast] + FA 18:3(9Z,12Z,15Z) chain [chloroplast] + TG backbone [chloroplast]

96. SLIME reaction
   [GL0301] TG(16:2(7Z,10Z)_18:3(9Z,12Z,15Z)_18:3(9Z,12Z,15Z)) [plastoglobuli] -> FA 16:2(7Z,10Z) chain [chloroplast] + 2 FA 18:3(9Z,12Z,15Z) chain [chloroplast] + TG backbone [chloroplast]

97. SLIME reaction
   [GL0301] TG(16:3(7Z,10Z,13Z)_18:2(9Z,12Z)_18:3(9Z,12Z,15Z)) [plastoglobuli] -> FA 16:3(7Z,10Z,13Z) chain [chloroplast] + FA 18:2(9Z,12Z) chain [chloroplast] + FA 18:3(9Z,12Z,15Z) chain [chloroplast] + TG backbone [chloroplast]

98. SLIME reaction
   [GL0301] TG(16:3(7Z,10Z,13Z)_18:3(9Z,12Z,15Z)_18:3(9Z,12Z,15Z)) [plastoglobuli] -> FA 16:3(7Z,10Z,13Z) chain [chloroplast] + 2 FA 18:3(9Z,12Z,15Z) chain [chloroplast] + TG backbone [chloroplast]